A KEGG organism pathway
Organism: Pteropus vampyrus (Indian flying fox) (Eukaryotes > Animals > Mammals > Chiroptera)
Projected from a reference pathway through KEGG orthologs, so not all of it need apply to this organism.

[Interactions and regulation (reference wiring, genes placed by orthology)]
  ELF4/ELF2/ELF1 induces expression of CASP7.
  PRDX4/PRDX2 inhibits 120612220 [XIAP].
  120612220 [XIAP] inhibits CASP7 and TRAF4.
  CASP7 inhibits BTF3/BTF3L4, LMNB2/LMNB1, EIF5 and PARP1.
  TRAF4 activates MAP3K5.
  MAP3K5 indirectly activates MAPK10/MAPK8/MAPK9.
  MAPK10/MAPK8/MAPK9 activates JUN by phosphorylation.
  JUN induces expression of DUSP10.
  DUSP10 inhibits MAPK10/MAPK8/MAPK9.
  EIF2AK3 activates ATF4.
  ATF4 inhibits and represses expression of 120612220 [XIAP].
  HTRA2 inhibits 120612220 [XIAP].
  CASP8 activates CASP7.
  EGFR activates KRAS.
  KRAS activates BRAF.
  BRAF activates MAPK1/MAPK3.
  The complex of STK3 + SAV1 + LATS1/LATS2 inhibits and represses expression of 120612220 [XIAP].
  ATM activates TP63.
  ATR activates TP63.
  TRAF6 activates the complex of TAB2 + MAP3K7.
  MAP3K7 activates MAP2K7 by phosphorylation.
  MAP2K7 activates MAPK10/MAPK8/MAPK9 by phosphorylation.

[Genes]
  BTF3 (120598936): nascent polypeptide-associated complex subunit beta [K01527]
  BTF3L4 (120621006): nascent polypeptide-associated complex subunit beta [K01527]
  APAF1 (120611595): apoptotic protease-activating factor 1 [K02084]
  BOK (120601515): Bcl-2-related ovarian killer protein [K02561]
  TRAF6 (120606104): TNF receptor-associated factor 6 [K03175; EC 2.3.2.27]
  EIF5 (120619736): translation initiation factor 5 [K03262]
  PRDX4 (120594241): peroxiredoxin-4 isoform X1 [K03386; EC 1.11.1.24]
  PRDX2 (120618536): peroxiredoxin-2 [K03386; EC 1.11.1.24]
  EGFR (120602477): epidermal growth factor receptor [K04361; EC 2.7.10.1]
  BRAF (120601203): serine/threonine-protein kinase B-raf isoform X1 [K04365; EC 2.7.11.1]
  MAPK1 (120606851): mitogen-activated protein kinase 1 isoform X1 [K04371; EC 2.7.11.24]
  MAPK3 (120620121): LOW QUALITY PROTEIN: mitogen-activated protein kinase 3 [K04371; EC 2.7.11.24]
  ATF4 (120602997): cyclic AMP-dependent transcription factor ATF-4 [K04374]
  CASP7 (120609077): caspase-7 isoform X1 [K04397; EC 3.4.22.60]
  CASP8 (120587528): caspase-8 [K04398; EC 3.4.22.61]
  TAB2 (120589386): TGF-beta-activated kinase 1 and MAP3K7-binding protein 2 isoform X1 [K04404]
  STK3 (120595596): serine/threonine-protein kinase 3 isoform X1 [K04412]
  MAP3K5 (120615779): mitogen-activated protein kinase kinase kinase 5 [K04426; EC 2.7.11.25]
  MAP3K7 (120595002): mitogen-activated protein kinase kinase kinase 7 isoform X1 [K04427; EC 2.7.11.25]
  MAP2K7 (120598851): dual specificity mitogen-activated protein kinase kinase 7 isoform X1 [K04431; EC 2.7.12.2]
  MAPK10 (120588349): mitogen-activated protein kinase 10 isoform X1 [K04440; EC 2.7.11.24]
  MAPK8 (120609636): mitogen-activated protein kinase 8 isoform X1 [K04440; EC 2.7.11.24]
  MAPK9 (120616614): mitogen-activated protein kinase 9 isoform X1 [K04440; EC 2.7.11.24]
  JUN (120621837): transcription factor AP-1 [K04448]
  120612220: E3 ubiquitin-protein ligase XIAP [K04725; EC 2.3.2.27]
  AIFM1 (120604314): apoptosis-inducing factor 1, mitochondrial isoform X1 [K04727; EC 1.-.-.-]
  ATM (120619030): serine-protein kinase ATM isoform X1 [K04728; EC 2.7.11.1]
  TSPO2 (120596175): translocator protein 2 isoform X1 [K05770]
  TSPO (120602910): translocator protein [K05770]
  MFN2 (120585808): mitofusin-2 [K06030; EC 3.6.5.-]
  ATR (120613812): serine/threonine-protein kinase ATR isoform X1 [K06640; EC 2.7.11.1]
  LMNB2 (120583736): lamin-B2 isoform X1 [K07611]
  LMNB1 (120590907): lamin-B1 [K07611]
  KRAS (120618351): GTPase KRas isoform X1 [K07827]
  RHOT1 (120620920): mitochondrial Rho GTPase 1 isoform X1 [K07870; EC 3.6.5.-]
  HTRA2 (120594570): serine protease HTRA2, mitochondrial [K08669; EC 3.4.21.108]
  120597089: cytochrome c [K08738]
  120602359: cytochrome c [K08738]
  LATS1 (120589373): serine/threonine-protein kinase LATS1 [K08791; EC 2.7.11.1]
  LATS2 (120602889): serine/threonine-protein kinase LATS2 isoform X1 [K08791; EC 2.7.11.1]
  EIF2AK3 (120594611): eukaryotic translation initiation factor 2-alpha kinase 3 isoform X1 [K08860; EC 2.7.11.1]
  ELF4 (120604312): E74-like factor 1/2/4 [K09428]
  ELF2 (120613206): E74-like factor 1/2/4 [K09428]
  ELF1 (120614364): E74-like factor 1/2/4 [K09428]
  TRAF4 (120620971): TNF receptor-associated factor 4 [K09848]
  TP63 (120592940): tumor protein p63 [K10149]
  BIRC6 (120621794): baculoviral IAP repeat-containing protein 6 isoform X1 [K10586; EC 2.3.2.23]
  SAV1 (120604447): protein salvador homolog 1 [K16686]
  DNM1L (120618288): dynamin-1-like protein isoform X1 [K17065; EC 3.6.5.5]
  DUSP10 (120619206): dual specificity protein phosphatase 10 [K20216; EC 3.1.3.16, 3.1.3.48]
  PARP1 (120619115): poly [ADP-ribose] polymerase 1 [K24070; EC 2.4.2.30]

The pathway described above: Apoptosis - fly - Pteropus vampyrus (Indian flying fox)
KEGG pathway pgig04214
Class: Cellular Processes > Cell growth and death
